One subsystem of KBase model GCF_000015405.1, a genome-scale metabolic model of Mycobacterium sp. KMS: 92 reactions and 19 genes.
The model file names no subsystems; reactions are grouped by the subsystem or pathway that their identifiers have in BiGG, VMH, KEGG or MetaCyc, so a group may be only a fragment of its pathway.

reaction | equation | compartment | EC | gene rule | PMID
Lysophospholipase L1 (2-acylglycerophosphoethanolamine, n-C16:1) (periplasm) | H2O + 1-Acyl-sn-glycero-3-phosphoethanolamine hexadec-9-enoyl <=> H+ + Glycerophosphoethanolamine + hexadecenoate | cytosol | 3.1.1.5 | MKMS_RS26095 and MKMS_RS10500 | -
Lysophospholipase L2 (2-acylglycerophosphoethanolamine, n-C12:0) | H2O + 2-Acyl-sn-glycero-3-phosphoethanolamine dodecanoyl <=> H+ + Glycerophosphoethanolamine + ddca | cytosol | 3.1.1.5 | MKMS_RS26095 and MKMS_RS10500 | -
Lysophospholipase L1 (2-acylglycerophosphoethanolamine, n-C18:1) (periplasm) | H2O + L-2-Lysophosphatidylethanolamine <=> H+ + Glycerophosphoethanolamine + octadecenoate | cytosol | 3.1.1.5 | MKMS_RS26095 and MKMS_RS10500 | -
Lysophospholipase L2 (2-acylglycerophosphoethanolamine, n-C16:0) | H2O + 2-Acyl-sn-glycero-3-phosphoethanolamine (n-C16:0) <=> H+ + Palmitate + Glycerophosphoethanolamine | cytosol | 3.1.1.5 | MKMS_RS26095 and MKMS_RS10500 | -
Lysophospholipase L1 (2-acylglycerophosphotidate, n-C16:0) (periplasm) | H2O + 1-hexadecanoyl-sn-glycerol 3-phosphate <=> 2 H+ + Glycerol-3-phosphate + Palmitate | cytosol | 3.1.1.5 | MKMS_RS26095 and MKMS_RS10500 | -
Lysophospholipase L2 (2-acylglycerophosphotidate, n-C12:0) | H2O + 2-dodecanoyl-sn-glycerol 3-phosphate <=> 2 H+ + Glycerol-3-phosphate + ddca | cytosol | 3.1.1.5 | MKMS_RS26095 and MKMS_RS10500 | -
Lysophospholipase L1 (2-acylglycerophosphotidate, n-C12:0) (periplasm) | H2O + 1-dodecanoyl-sn-glycerol 3-phosphate <=> H+ + Glycerol-3-phosphate + ddca | cytosol | 3.1.1.5 | MKMS_RS26095 and MKMS_RS10500 | -
Lysophospholipase L2 (2-acylglycerophosphotidate, n-C18:1) | H2O + 2-octadec-11-enoyl-sn-glycerol 3-phosphate <=> 2 H+ + Glycerol-3-phosphate + octadecenoate | cytosol | 3.1.1.5 | MKMS_RS26095 and MKMS_RS10500 | -
Lysophospholipase L1 (2-acylglycerophosphotidate, n-C18:1) (periplasm) | H2O + 1-octadec-11-enoyl-sn-glycerol 3-phosphate <=> 2 H+ + Glycerol-3-phosphate + octadecenoate | cytosol | 3.1.1.5 | MKMS_RS26095 and MKMS_RS10500 | -
sn-Glycerol-3-phosphate:NADP+ 2-oxidoreductase | NADP + Glycerol-3-phosphate <=> NADPH + H+ + Glycerone-phosphate | cytosol | 1.1.1.94 | MKMS_RS09790 and MKMS_RS03935 | -
sn-Glycerol-3-phosphate:NAD+ 2-oxidoreductase | NAD + Glycerol-3-phosphate <=> NADH + H+ + Glycerone-phosphate | cytosol | 1.1.1.8, 1.1.1.94 | MKMS_RS09790 and MKMS_RS03935 | -
glycerol-3-phosphate acyltransferase (C18:0) | H+ + Glycerol-3-phosphate + Octadecanoyl-ACP => ACP + 1-octadecanoyl-sn-glycerol 3-phosphate | cytosol | 2.3.1.15 | MKMS_RS18410 | -
Lysophospholipase L1 (2-acylglycerophosphotidate, n-C18:0) (periplasm) | H2O + 1-octadecanoyl-sn-glycerol 3-phosphate <=> H+ + Glycerol-3-phosphate + ocdca | cytosol | 3.1.1.5 | MKMS_RS26095 and MKMS_RS10500 | -
Phosphatidylglycerol synthase (n-C16:0) | Glycerol-3-phosphate + CDP-1,2-dihexadecanoylglycerol <=> CMP + Phosphatidylglycerophosphate dihexadecanoyl | cytosol | 2.7.8.5 | MKMS_RS10770 and MKMS_RS14390 and MKMS_RS11400 | -
Phosphatidylglycerol synthase (n-C18:1) | Glycerol-3-phosphate + CDP-1,2-dioctadec-11-enoylglycerol <=> CMP + Phosphatidylglycerophosphate dioctadec-11-enoyl | cytosol | 2.7.8.5 | MKMS_RS10770 and MKMS_RS14390 and MKMS_RS11400 | -
Lysophospholipase L2 (2-acylglycerophosphotidate, n-C18:0) | H2O + 2-octadecanoyl-sn-glycerol 3-phosphate <=> 2 H+ + Glycerol-3-phosphate + ocdca | cytosol | 3.1.1.5 | MKMS_RS26095 and MKMS_RS10500 | -
Lysophospholipase L2 (2-acylglycerophosphotidate, n-C16:1) | H2O + 2-hexadec-9-enoyl-sn-glycerol 3-phosphate <=> 2 H+ + Glycerol-3-phosphate + hexadecenoate | cytosol | 3.1.1.5 | MKMS_RS26095 and MKMS_RS10500 | -
glycerol-3-phosphate acyltransferase (C12:0) | Glycerol-3-phosphate + Dodecanoyl-ACP => ACP + 1-dodecanoyl-sn-glycerol 3-phosphate | cytosol | 2.3.1.15 | MKMS_RS18410 | -
1-tetradecanoyl-sn-glycerol 3-phosphate O-acyltransferase (n-C12:0) | H+ + Dodecanoyl-ACP + 1-dodecanoyl-sn-glycerol 3-phosphate => ACP + 1,2-didodecanoyl-sn-glycerol 3-phosphate | cytosol | 2.3.1.51 | MKMS_RS18415 and MKMS_RS25555 and MKMS_RS13735 and MKMS_RS09515 and MKMS_RS16650 and MKMS_RS25550 | -
CDP-diacylglycerol synthetase (n-C12:0) | CTP + 1,2-didodecanoyl-sn-glycerol 3-phosphate <=> PPi + H+ + CDP-1,2-didodecanoylglycerol | cytosol | 2.7.7.41 | MKMS_RS10185 | -
Phosphatidylserine syntase (n-C12:0) | L-Serine + CDP-1,2-didodecanoylglycerol => CMP + 2 H+ + phosphatidylserine didodecanoyl | cytosol | 2.7.8.8 | MKMS_RS03035 | -
Phosphatidylserine decarboxylase (n-C12:0) | 2 H+ + phosphatidylserine didodecanoyl <=> CO2 + phosphatidylethanolamine didodecanoyl | cytosol | 4.1.1.65 | MKMS_RS03040 | -
Phosphatidylglycerol synthase (n-C12:0) | Glycerol-3-phosphate + CDP-1,2-didodecanoylglycerol <=> CMP + Phosphatidylglycerophosphate didodecanoyl | cytosol | 2.7.8.5 | MKMS_RS10770 and MKMS_RS11400 and MKMS_RS14390 | -
Phosphatidylglycerol synthase (n-C18:0) | Glycerol-3-phosphate + CDP-1,2-dioctadecanoylglycerol <=> CMP + Phosphatidylglycerophosphate dioctadecanoyl | cytosol | 2.7.8.5 | MKMS_RS10770 and MKMS_RS11400 and MKMS_RS14390 | -
phosphatidylglycerol phosphate phosphatase (n-C18:0) | H2O + Phosphatidylglycerophosphate dioctadecanoyl => Phosphate + H+ + Phosphatidylglycerol dioctadecanoyl | cytosol | 3.1.3.27 | - | -
Lysophospholipase L2 (2-acylglycerophosphotidate, n-C16:0) | H2O + 2-hexadecanoyl-sn-glycerol 3-phosphate <=> 2 H+ + Glycerol-3-phosphate + Palmitate | cytosol | 3.1.1.5 | MKMS_RS26095 and MKMS_RS10500 | -
glycerol-3-phosphate acyltransferase (C14:0) | Glycerol-3-phosphate + Myristoyl-ACP => ACP + 1-tetradecanoyl-sn-glycerol 3-phosphate | cytosol | 2.3.1.15 | MKMS_RS18410 | -
1-tetradecanoyl-sn-glycerol 3-phosphate O-acyltransferase (n-C14:0) | H+ + Myristoyl-ACP + 1-tetradecanoyl-sn-glycerol 3-phosphate => ACP + 1,2-ditetradecanoyl-sn-glycerol 3-phosphate | cytosol | 2.3.1.51 | MKMS_RS18415 and MKMS_RS25555 and MKMS_RS13735 and MKMS_RS09515 and MKMS_RS16650 and MKMS_RS25550 | -
CDP-diacylglycerol synthetase (n-C14:0) | CTP + 1,2-ditetradecanoyl-sn-glycerol 3-phosphate <=> PPi + H+ + CDP-1,2-ditetradecanoylglycerol | cytosol | 2.7.7.41 | MKMS_RS10185 | -
Phosphatidylserine syntase (n-C14:0) | L-Serine + CDP-1,2-ditetradecanoylglycerol => CMP + 2 H+ + phosphatidylserine ditetradecanoyl | cytosol | 2.7.8.8 | MKMS_RS03035 | -
Phosphatidylserine decarboxylase (n-C14:0) | 2 H+ + phosphatidylserine ditetradecanoyl <=> CO2 + phosphatidylethanolamine ditetradecanoyl | cytosol | 4.1.1.65 | MKMS_RS03040 | -
Phosphatidylglycerol synthase (n-C14:0) | Glycerol-3-phosphate + CDP-1,2-ditetradecanoylglycerol <=> CMP + Phosphatidylglycerophosphate ditetradecanoyl | cytosol | 2.7.8.5 | MKMS_RS10770 and MKMS_RS14390 and MKMS_RS11400 | -
Lysophospholipase L1 (2-acylglycerophosphotidate, n-C14:0) (periplasm) | H2O + 1-tetradecanoyl-sn-glycerol 3-phosphate <=> H+ + Glycerol-3-phosphate + Myristic acid | cytosol | 3.1.1.5 | MKMS_RS26095 and MKMS_RS10500 | -
glycerol-3-phosphate acyltransferase (C18:1) | 2 H+ + Glycerol-3-phosphate + Octadecenoyl-ACP => ACP + 1-octadec-11-enoyl-sn-glycerol 3-phosphate | cytosol | 2.3.1.15 | MKMS_RS18410 | -
1-octadec-7-enoyl-sn-glycerol 3-phosphate O-acyltransferase (n-C18:1) | H+ + Octadecenoyl-ACP + 1-octadec-11-enoyl-sn-glycerol 3-phosphate => ACP + 1,2-dioctadec-11-enoyl-sn-glycerol 3-phosphate | cytosol | 2.3.1.51 | MKMS_RS18415 and MKMS_RS25555 and MKMS_RS13735 and MKMS_RS09515 and MKMS_RS16650 and MKMS_RS25550 | -
CDP-diacylglycerol synthetase (n-C18:1) | CTP + 1,2-dioctadec-11-enoyl-sn-glycerol 3-phosphate <=> PPi + H+ + CDP-1,2-dioctadec-11-enoylglycerol | cytosol | 2.7.7.41 | MKMS_RS10185 | -
Phosphatidylserine syntase (n-C18:1) | L-Serine + CDP-1,2-dioctadec-11-enoylglycerol => CMP + 2 H+ + phosphatidylserine dioctadec-11-enoyl | cytosol | 2.7.8.8 | MKMS_RS03035 | -
Phosphatidylserine decarboxylase (n-C18:1) | 2 H+ + phosphatidylserine dioctadec-11-enoyl <=> CO2 + phosphatidylethanolamine dioctadec-11-enoyl | cytosol | 4.1.1.65 | MKMS_RS03040 | -
Phosphatidylglycerol synthase (n-C14:1) | Glycerol-3-phosphate + CDP-1,2-ditetradec-7-enoylglycerol <=> CMP + Phosphatidylglycerophosphate ditetradec-7-enoyl | cytosol | 2.7.8.5 | MKMS_RS10770 and MKMS_RS11400 and MKMS_RS14390 | -
Lysophospholipase L2 (2-acylglycerophosphotidate, n-C14:0) | H2O + 2-tetradecanoyl-sn-glycerol 3-phosphate <=> 2 H+ + Glycerol-3-phosphate + Myristic acid | cytosol | 3.1.1.5 | MKMS_RS26095 and MKMS_RS10500 | -
glycerol-3-phosphate acyltransferase (C14:1) | 2 H+ + Glycerol-3-phosphate + Tetradecenoyl-ACP => ACP + 1-tetradec-7-enoyl-sn-glycerol 3-phosphate | cytosol | 2.3.1.15 | MKMS_RS18410 | -
Lysophospholipase L1 (2-acylglycerophosphotidate, n-C14:1) (periplasm) | H2O + 1-tetradec-7-enoyl-sn-glycerol 3-phosphate => 2 H+ + Glycerol-3-phosphate + tetradecenoate | cytosol | 3.1.1.5 | MKMS_RS26095 and MKMS_RS10500 | -
glycerol-3-phosphate acyltransferase (C16:1) | 2 H+ + Glycerol-3-phosphate + Hexadecenoyl-ACP => ACP + 1-hexadec-9-enoyl-sn-glycerol 3-phosphate | cytosol | 2.3.1.15 | MKMS_RS18410 | -
1-hexadec-7-enoyl-sn-glycerol 3-phosphate O-acyltransferase (n-C16:1) | H+ + Hexadecenoyl-ACP + 1-hexadec-9-enoyl-sn-glycerol 3-phosphate => ACP + 1,2-dihexadec-9-enoyl-sn-glycerol 3-phosphate | cytosol | 2.3.1.51 | MKMS_RS18415 and MKMS_RS25555 and MKMS_RS13735 and MKMS_RS09515 and MKMS_RS16650 and MKMS_RS25550 | -
CDP-diacylglycerol synthetase (n-C16:1) | CTP + 1,2-dihexadec-9-enoyl-sn-glycerol 3-phosphate <=> PPi + H+ + CDP-1,2-dihexadec-9-enoylglycerol | cytosol | 2.7.7.41 | MKMS_RS10185 | -
Phosphatidylserine syntase (n-C16:1) | L-Serine + CDP-1,2-dihexadec-9-enoylglycerol => CMP + 2 H+ + phosphatidylserine dihexadec-9-enoyl | cytosol | 2.7.8.8 | MKMS_RS03035 | -
Phosphatidylserine decarboxylase (n-C16:1) | 2 H+ + phosphatidylserine dihexadec-9-enoyl <=> CO2 + phosphatidylethanolamine dihexadec-9enoyl | cytosol | 4.1.1.65 | MKMS_RS03040 | -
Phosphatidylglycerol synthase (n-C16:1) | Glycerol-3-phosphate + CDP-1,2-dihexadec-9-enoylglycerol <=> CMP + Phosphatidylglycerophosphate dihexadec-9-enoyl | cytosol | 2.7.8.5 | MKMS_RS10770 and MKMS_RS11400 and MKMS_RS14390 | -
Lysophospholipase L1 (2-acylglycerophosphotidate, n-C16:1) (periplasm) | H2O + 1-hexadec-9-enoyl-sn-glycerol 3-phosphate <=> 2 H+ + Glycerol-3-phosphate + hexadecenoate | cytosol | 3.1.1.5 | MKMS_RS26095 and MKMS_RS10500 | -
glycerol-3-phosphate acyltransferase (C16:0) | 2 H+ + Glycerol-3-phosphate + Palmitoyl-ACP => ACP + 1-hexadecanoyl-sn-glycerol 3-phosphate | cytosol | 2.3.1.15 | MKMS_RS18410 | -
1-hexadecanoyl-sn-glycerol 3-phosphate O-acyltransferase (n-C16:0) | H+ + Palmitoyl-ACP + 1-hexadecanoyl-sn-glycerol 3-phosphate => ACP + 1,2-dihexadecanoyl-sn-glycerol 3-phosphate | cytosol | 2.3.1.51 | MKMS_RS18415 and MKMS_RS25555 and MKMS_RS13735 and MKMS_RS09515 and MKMS_RS16650 and MKMS_RS25550 | -
CDP-diacylglycerol synthetase (n-C16:0) | CTP + 1,2-dihexadecanoyl-sn-glycerol 3-phosphate <=> PPi + H+ + CDP-1,2-dihexadecanoylglycerol | cytosol | 2.7.7.41 | MKMS_RS10185 | -
Phosphatidylserine syntase (n-C16:0) | L-Serine + CDP-1,2-dihexadecanoylglycerol => CMP + 2 H+ + phosphatidylserine dihexadecanoyl | cytosol | 2.7.8.8 | MKMS_RS03035 | -
Phosphatidylserine decarboxylase (n-C16:0) | 2 H+ + phosphatidylserine dihexadecanoyl <=> CO2 + phosphatidylethanolamine dihexadecanoyl | cytosol | 4.1.1.65 | MKMS_RS03040 | -
CTP:sn-glycerol-3-phosphate cytidylyltransferase | CTP + Glycerol-3-phosphate => PPi + CDPglycerol | cytosol | 2.7.7.39 | - | -
Lysophospholipase L1 (2-acylglycerophosphoglycerol, n-C16:1) (periplasm) | H2O + 1-Acyl-sn-glycero-3-phosphoglycerol hexadec-9-enoyl <=> H+ + Glycerophosphoglycerol + hexadecenoate | cytosol | 3.1.1.5 | MKMS_RS26095 and MKMS_RS10500 | -
Glycerophosphodiester phosphodiesterase (Glycerophosphoglycerol) | H2O + Glycerophosphoglycerol => H+ + Glycerol-3-phosphate + Glycerol | cytosol | 3.1.4.46 | MKMS_RS25625 and MKMS_RS24080 | -
Lysophospholipase L2 (2-acylglycerophosphoglycerol, n-C12:0) | H2O + 2-Acyl-sn-glycero-3-phosphoglycerol dodecanoyl <=> H+ + ddca + Glycerophosphoglycerol | cytosol | 3.1.1.5 | MKMS_RS26095 and MKMS_RS10500 | -
Lysophospholipase L1 (2-acylglycerophosphoethanolamine, n-C12:0) (periplasm) | H2O + 1-Acyl-sn-glycero-3-phosphoethanolamine dodecanoyl <=> H+ + Glycerophosphoethanolamine + ddca | cytosol | 3.1.1.5 | MKMS_RS26095 and MKMS_RS10500 | -
Lysophospholipase L2 (2-acylglycerophosphoethanolamine, n-C18:1) | H2O + 2-Acyl-sn-glycero-3-phosphoethanolamine octadec-11-enoyl <=> H+ + Glycerophosphoethanolamine + octadecenoate | cytosol | 3.1.1.5 | MKMS_RS26095 and MKMS_RS10500 | -
Lysophospholipase L2 (2-acylglycerophosphoethanolamine, n-C14:0) | H2O + 2-Acyl-sn-glycero-3-phosphoethanolamine tetradecanoyl <=> H+ + Glycerophosphoethanolamine + Myristic acid | cytosol | 3.1.1.5 | MKMS_RS26095 and MKMS_RS10500 | -
Lysophospholipase L2 (2-acylglycerophosphoethanolamine, n-C18:0) | H2O + 2-Acyl-sn-glycero-3-phosphoethanolamine (n-C18:0) <=> H+ + Glycerophosphoethanolamine + ocdca | cytosol | 3.1.1.5 | MKMS_RS26095 and MKMS_RS10500 | -
Lysophospholipase L1 (2-acylglycerophosphoethanolamine, n-C14:0) (periplasm) | H2O + 1-Acyl-sn-glycero-3-phosphoethanolamine tetradecanoyl <=> H+ + Glycerophosphoethanolamine + Myristic acid | cytosol | 3.1.1.5 | MKMS_RS26095 and MKMS_RS10500 | -
sn-Glycero-3-phosphoethanolamine glycerophosphohydrolase | H2O + Glycerophosphoethanolamine => H+ + Glycerol-3-phosphate + Aminoethanol | cytosol | 3.1.4.2, 3.1.4.46 | MKMS_RS25625 and MKMS_RS24080 | -
Lysophospholipase L1 (2-acylglycerophosphoethanolamine, n-C16:0) (periplasm) | H2O + 1-Acyl-sn-glycero-3-phosphoethanolamine hexadecanoyl <=> H+ + Palmitate + Glycerophosphoethanolamine | cytosol | 3.1.1.5 | MKMS_RS26095 and MKMS_RS10500 | -
Lysophospholipase L1 (2-acylglycerophosphoglycerol, n-C16:0) (periplasm) | H2O + 1-Acyl-sn-glycero-3-phosphoglycerol hexadecanoyl <=> H+ + Palmitate + Glycerophosphoglycerol | cytosol | 3.1.1.5 | MKMS_RS26095 and MKMS_RS10500 | -
Lysophospholipase L2 (2-acylglycerophosphoglycerol, n-C16:0) | H2O + 2-Acyl-sn-glycero-3-phosphoglycerol hexadecanoyl <=> H+ + Palmitate + Glycerophosphoglycerol | cytosol | 3.1.1.5 | MKMS_RS26095 and MKMS_RS10500 | -
Lysophospholipase L1 (2-acylglycerophosphoglycerol, n-C18:0) (periplasm) | H2O + 1-Acyl-sn-glycero-3-phosphoglycerol octadecanoyl <=> H+ + ocdca + Glycerophosphoglycerol | cytosol | 3.1.1.5 | MKMS_RS26095 and MKMS_RS10500 | -
Lysophospholipase L2 (2-acylglycerophosphoglycerol, n-C18:0) | H2O + 2-Acyl-sn-glycero-3-phosphoglycerol octadecanoyl <=> H+ + ocdca + Glycerophosphoglycerol | cytosol | 3.1.1.5 | MKMS_RS26095 and MKMS_RS10500 | -
Lysophospholipase L1 (2-acylglycerophosphoglycerol, n-C14:1) (periplasm) | H2O + 1-Acyl-sn-glycero-3-phosphoglycerol tetradec-7-enoyl <=> H+ + Glycerophosphoglycerol + tetradecenoate | cytosol | 3.1.1.5 | MKMS_RS26095 and MKMS_RS10500 | -
Lysophospholipase L2 (2-acylglycerophosphoglycerol, n-C14:0) | H2O + 2-Acyl-sn-glycero-3-phosphoglycerol tetradecanoyl <=> H+ + Glycerophosphoglycerol + Myristic acid | cytosol | 3.1.1.5 | MKMS_RS26095 and MKMS_RS10500 | -
Lysophospholipase L2 (2-acylglycerophosphoglycerol, n-C18:1) | H2O + 2-Acyl-sn-glycero-3-phosphoglycerol octadec-11-enoyl <=> H+ + Glycerophosphoglycerol + octadecenoate | cytosol | 3.1.1.5 | MKMS_RS26095 and MKMS_RS10500 | -
Lysophospholipase L1 (2-acylglycerophosphoglycerol, n-C12:0) (periplasm) | H2O + 1-Acyl-sn-glycero-3-phosphoglycerol dodecanoyl <=> H+ + ddca + Glycerophosphoglycerol | cytosol | 3.1.1.5 | MKMS_RS26095 and MKMS_RS10500 | -
Lysophospholipase L1 (2-acylglycerophosphoglycerol, n-C14:0) (periplasm) | H2O + 1-Acyl-sn-glycero-3-phosphoglycerol tetradecanoyl <=> H+ + Glycerophosphoglycerol + Myristic acid | cytosol | 3.1.1.5 | MKMS_RS26095 and MKMS_RS10500 | -
Lysophospholipase L1 (2-acylglycerophosphoglycerol, n-C18:1) (periplasm) | H2O + 1-Acyl-sn-glycero-3-phosphoglycerol octadec-11-enoyl <=> H+ + Glycerophosphoglycerol + octadecenoate | cytosol | 3.1.1.5 | MKMS_RS26095 and MKMS_RS10500 | -
Lysophospholipase L2 (2-acylglycerophosphoglycerol, n-C16:1) | H2O + 2-Acyl-sn-glycero-3-phosphoglycerol hexadec-9-enoyl <=> H+ + Glycerophosphoglycerol + hexadecenoate | cytosol | 3.1.1.5 | MKMS_RS26095 and MKMS_RS10500 | -
Lysophospholipase L2 (2-acylglycerophosphoethanolamine, n-C16:1) | H2O + 2-Acyl-sn-glycero-3-phosphoethanolamine hexadec-9-enoyl <=> H+ + Glycerophosphoethanolamine + hexadecenoate | cytosol | 3.1.1.5 | MKMS_RS26095 and MKMS_RS10500 | -
Lysophospholipase L1 (2-acylglycerophosphoethanolamine, n-C14:1) (periplasm) | H2O + 1-Acyl-sn-glycero-3-phosphoethanolamine tetradec-7-enoyl <=> H+ + Glycerophosphoethanolamine + tetradecenoate | cytosol | 3.1.1.5 | MKMS_RS26095 and MKMS_RS10500 | -
1-tetradec-7-enoyl-sn-glycerol 3-phosphate O-acyltransferase (n-C14:1) | H+ + Tetradecenoyl-ACP + 1-tetradec-7-enoyl-sn-glycerol 3-phosphate => ACP + 1,2-ditetradec-7-enoyl-sn-glycerol 3-phosphate | cytosol | 2.3.1.51 | MKMS_RS18415 and MKMS_RS25555 and MKMS_RS13735 and MKMS_RS09515 and MKMS_RS16650 and MKMS_RS25550 | -
CDP-diacylglycerol synthetase (n-C14:1) | CTP + 1,2-ditetradec-7-enoyl-sn-glycerol 3-phosphate <=> PPi + H+ + CDP-1,2-ditetradec-7-enoylglycerol | cytosol | 2.7.7.41 | MKMS_RS10185 | -
Phosphatidylserine syntase (n-C14:1) | L-Serine + CDP-1,2-ditetradec-7-enoylglycerol => CMP + 2 H+ + phosphatidylserine ditetradec-7-enoyl | cytosol | 2.7.8.8 | MKMS_RS03035 | -
Phosphatidylserine decarboxylase (n-C14:1) | 2 H+ + phosphatidylserine ditetradec-7-enoyl <=> CO2 + phosphatidylethanolamine ditetradec-7-enoyl | cytosol | 4.1.1.65 | MKMS_RS03040 | -
1-octadecanoyl-sn-glycerol 3-phosphate O-acyltransferase (n-C18:0) | 2 H+ + Octadecanoyl-ACP + 1-octadecanoyl-sn-glycerol 3-phosphate => ACP + 1,2-dioctadecanoyl-sn-glycerol 3-phosphate | cytosol | 2.3.1.51 | MKMS_RS18415 and MKMS_RS25555 and MKMS_RS13735 and MKMS_RS09515 and MKMS_RS16650 and MKMS_RS25550 | -
CDP-diacylglycerol synthetase (n-C18:0) | CTP + 1,2-dioctadecanoyl-sn-glycerol 3-phosphate <=> PPi + H+ + CDP-1,2-dioctadecanoylglycerol | cytosol | 2.7.7.41 | MKMS_RS10185 | -
Phosphatidylserine syntase (n-C18:0) | L-Serine + CDP-1,2-dioctadecanoylglycerol => CMP + 2 H+ + phosphatidylserine dioctadecanoyl | cytosol | 2.7.8.8 | MKMS_RS03035 | -
Phosphatidylserine decarboxylase (n-C18:0) | 2 H+ + phosphatidylserine dioctadecanoyl <=> CO2 + phosphatidylethanolamine dioctadecanoyl | cytosol | 4.1.1.65 | MKMS_RS03040 | -
diacylglycerol kinase (n-C18:0) | ADP + 1,2-dioctadecanoyl-sn-glycerol 3-phosphate => ATP + 1,2-Diacyl-sn-glycerol dioctadecanoyl | cytosol | 2.7.1.107 | - | -
sn-Glycero-3-phosphocholine glycerophosphohydrolase | H2O + Glycerophosphocholine => H+ + Glycerol-3-phosphate + Choline | cytosol | 3.1.4.2, 3.1.4.46 | MKMS_RS25625 and MKMS_RS24080 | -
Lysophospholipase L2 (2-acylglycerophosphoglycerol, n-C14:1) | H2O + 2-Acyl-sn-glycero-3-phosphoglycerol tetradec-7-enoyl => H+ + Glycerophosphoglycerol + tetradecenoate | cytosol | 3.1.1.5 | MKMS_RS26095 and MKMS_RS10500 | -
Lysophospholipase L2 (2-acylglycerophosphoethanolamine, n-C14:1) | H2O + 2-Acyl-sn-glycero-3-phosphoethanolamine tetradec-7-enoyl => H+ + Glycerophosphoethanolamine + tetradecenoate | cytosol | 3.1.1.5 | MKMS_RS26095 and MKMS_RS10500 | -
Lysophospholipase L1 (2-acylglycerophosphoethanolamine, n-C18:0) (periplasm) | H2O + H+ + L-2-Lysophosphatidylethanolamine => Glycerophosphoethanolamine + ocdca | cytosol | 3.1.1.5 | MKMS_RS26095 and MKMS_RS10500 | -
Lysophospholipase L2 (2-acylglycerophosphotidate, n-C14:1) | H2O + 2-tetradec-7-enoyl-sn-glycerol 3-phosphate => 2 H+ + Glycerol-3-phosphate + tetradecenoate | cytosol | 3.1.1.5 | MKMS_RS26095 and MKMS_RS10500 | -

Subsystem: Glycerophospholipid metabolism